Glyoxylate and dicarboxylate metabolism in Enterococcus faecalis E99
Subsystem of AGORA2 Enterococcus faecalis E99, a genome-scale metabolic model of Enterococcus faecalis E99, version 2.01. It holds 3 reactions and 2 genes.

1. Phosphoglycolate Phosphatase, EC 3.1.3.18
   2-phosphonatoglycolate(3-) + H2O -> glycolate + phosphate  (cytosol)
   Genes: WM9_RS05135

2. tartronate semialdehyde reductase irreversible
   2-Hydroxy-3-oxopropanoate + H+ + NADH -> D-glycerate + NAD+  (cytosol)
   Genes: WM9_RS18710

3. tartronate semialdehyde reductase, NADP, EC 1.1.1.60
   2-Hydroxy-3-oxopropanoate + H+ + NADPH <-> D-glycerate + NADP+  (cytosol)
   Genes: WM9_RS18710